One subsystem of AGORA2 Bifidobacterium asteroides PRL2011, a genome-scale metabolic model of Bifidobacterium asteroides PRL2011, version 2.01: 6 reactions.

- ATP + Cobinamide + H+ ⇌ Adenosyl cobinamide + triphosphate(5-) in the cytosol. Cobinamide adenyltransferase (EC 2.5.1.17), no gene assigned.
- Adenosyl cobinamide + ATP → Adenosyl cobinamide phosphate + ADP + H+ in the cytosol. Adenosyl cobinamide kinase (EC 2.7.1.156), no gene assigned.
- Adenosyl cobinamide phosphate + GTP + H+ → Adenosine-GDP-cobinamide + Diphosphate in the cytosol. Adenosyl cobinamide phosphate guanyltransferase (EC 2.7.1.156), no gene assigned.
- Adenosine-GDP-cobinamide + N1-(alpha-D-ribosyl)-5,6-dimethylbenzimidazole → Adenosylcobalamin + GMP + H+ in the cytosol. Adenosylcobalamin 5-phosphate synthase (EC 3.1.3.73), no gene assigned.
- 2 S-Adenosyl-L-methionine + Coproporphyrinogen III → 2 CO2 + 2 5-Deoxyadenosine + 2 L-methionine + Protoporphyrinogen IX in the cytosol. Oxygen Independent coproporphyrinogen-III oxidase (EC 1.3.99.22), no gene assigned.
- N1-(5-Phospho-alpha-D-ribosyl)-5,6-dimethylbenzimidazole + H2O → phosphate + N1-(alpha-D-ribosyl)-5,6-dimethylbenzimidazole in the cytosol. alpha-ribazole 5-phosphate phosphatase (EC 3.1.3.-), no gene assigned.

Subsystem: Vitamin B12 metabolism